Anaplerotic Reactions in an organism or community that the file does not name
Subsystem of GintestinalisAssemblageADH (maureencarey/paradigm), a genome-scale metabolic model of an organism or community that the file does not name. It holds 3 reactions and 3 genes.
The model file names no subsystems; reactions are grouped by the subsystem or pathway that their identifiers have in BiGG, VMH, KEGG or MetaCyc, so a group may be only a fragment of its pathway.

reaction | equation | compartment | EC | gene rule | PMID
ME1: Malic enzyme (NAD) | L-Malate + NAD+ → CO2 + NADH + Pyruvate | cytosol | 1.1.1.39, 1.1.1.38 | DHA2_14285-t26_1-p1 | -
PPA2: Inorganic triphosphatase | H2O + Inorganic triphosphate → H+ + Phosphate + Diphosphate | cytosol | 3.6.1.25 | DHA2_8074-t26_1-p1 | -
PPA: Inorganic diphosphatase | H2O + Diphosphate → H+ + 2 Phosphate | cytosol | 3.6.1.1 | DHA2_8074-t26_1-p1 or DHA2_8163-t26_1-p1 | -